One subsystem of GCA_003697165.2 (dienerlab/2026_strain_course), a genome-scale metabolic model of an organism or community that the file does not name: 9 reactions and 12 genes.

- H2O + 2 ATP + L-Glutamine + H2CO3 => Phosphate + 2 H+ + 2 ADP + L-Glutamate + Carbamoylphosphate in the cytosol. hydrogen-carbonate:L-glutamine amido-ligase (ADP-forming, carbamate-phosphorylating) (EC 6.3.5.5), encoded by CP033092_2_3738 and CP033092_2_3739.
- L-Glutamate + Acetyl-CoA => H+ + CoA + N-Acetyl-L-glutamate in the cytosol. Acetyl-CoA:L-glutamate N-acetyltransferase (EC 2.3.1.1), encoded by CP033092_2_4324 or CP033092_2_961.
- ATP + N-Acetyl-L-glutamate <=> ADP + n-acetylglutamyl-phosphate in the cytosol. ATP:N-acetyl-L-glutamate 5-phosphotransferase (EC 2.7.2.8), encoded by CP033092_2_4325.
- Phosphate + NADP + 2-Acetamido-5-oxopentanoate <=> H+ + NADPH + n-acetylglutamyl-phosphate in the cytosol. N-acetyl-L-glutamate-5-semialdehyde:NADP+ 5-oxidoreductase (phosphrylating) (EC 1.2.1.38), encoded by CP033092_2_4326.
- 2-Oxoglutarate + N-Acetylornithine <=> L-Glutamate + 2-Acetamido-5-oxopentanoate in the cytosol. N2-Acetyl-L-ornithine:2-oxoglutarate aminotransferase (EC 2.6.1.11), encoded by CP033092_2_1141 or CP033092_2_2139 or CP033092_2_362 or CP033092_2_628.
- Carbamoylphosphate + Ornithine => Phosphate + H+ + Citrulline in the cytosol. Carbamoyl-phosphate:L-ornithine carbamoyltransferase (EC 2.1.3.3), encoded by CP033092_2_3938.
- ATP + L-Aspartate + Citrulline => PPi + 2 H+ + AMP + L-Argininosuccinate in the cytosol. L-Citrulline:L-aspartate ligase (AMP-forming) (EC 6.3.4.5), encoded by CP033092_2_544.
- L-Argininosuccinate <=> Fumarate + L-Arginine in the cytosol. 2-(Nomega-L-arginino)succinate arginine-lyase (fumarate-forming) (EC 4.3.2.1), encoded by CP033092_2_4324.
- NH3 + 2 ATP + H2CO3 => Phosphate + 2 H+ + 2 ADP + Carbamoylphosphate in the cytosol. rxn07456 (EC 6.3.5.5), encoded by CP033092_2_3738 and CP033092_2_3739.

Genes: CP033092_2_4324, CP033092_2_961, CP033092_2_3738, CP033092_2_3739, CP033092_2_3938, CP033092_2_544, CP033092_2_1141, CP033092_2_2139, CP033092_2_362, CP033092_2_628, CP033092_2_4325, CP033092_2_4326

Subsystem: L-arginine biosynthesis II (acetyl cycle)